*Benzoate Degradation in Leishmania major
Subsystem of all_models_refined (auz107/DS_Lab), a genome-scale metabolic model of Leishmania major. It holds 8 reactions and 8 genes.

1. Benzoyl phosphate phosphohydrolase
   Benzoyl phosphate + H2O → Benzoate + 3 H + Phosphate  (cytosol)
   Genes: LmjF25.1960

2. enoyl-CoA hydratase, bacterial
   2 Methylprop 2 enoyl CoA + H2O + H ⇌ S 3 Hydroxyisobutyryl CoA  (mitochondrion)
   Genes: LmjF29.2310 or LmjF26.1550 or LmjF35.0360

3. 2-Methylprop-2-enoyl-CoA (2-Methylbut-2-enoyl-CoA)
   3 Methylbut 2 enoyl CoA + H2O ⇌ 3 Hydroxyisovaleryl CoA  (mitochondrion)
   Genes: LmjF29.2310 or LmjF26.1550 or LmjF35.0360

4. 2-Methylprop-2-enoyl-CoA (2-Methylbut-2-enoyl-CoA), EC 4.2.1.17
   trans 2 Methylbut 2 enoyl CoA + H2O ⇌ S 3 Hydroxy 2 methylbutyryl CoA  (mitochondrion)
   Genes: LmjF26.1550 or LmjF29.2310 or LmjF35.0360

5. (S)-3-Hydroxybutanoyl-CoA:NADP+ oxidoreductase
   S 3 Hydroxybutyryl CoA + NADP+ → Acetoacetyl CoA + H + Nicotinamide adenine dinucleotide phosphate reduced  (mitochondrion)
   Genes: LmjF36.1140

6. Ketopimeloyl Acetyltransferase
   3 Oxopimeloyl CoA + CoA → Acetyl CoA + Glutaryl CoA + 5 H  (mitochondrion)
   Genes: LmjF25.0020 or LmjF05.0180

7. nitrilase
   Benzonitrile + 2 H2O → Benzoate + Ammonium  (cytosol)
   Genes: LmjF26.2280

8. Phenol Kinase
   HPO3R + H + Phenol ⇌ Alkane HR + Phenol phosphate  (cytosol)

Genes: LmjF25.1960, LmjF29.2310, LmjF26.1550, LmjF35.0360, LmjF36.1140, LmjF25.0020, LmjF05.0180, LmjF26.2280